ecoli_k12_genome (kshitijtandon/fisabio-gapseq-workshop): L-glutamate degradation V (via hydroxyglutarate)
Organism: an organism or community that the file does not name
33 reactions and 12 genes.

reaction | equation | compartment | EC | gene rule | PMID
L-Glutamate:NAD+ oxidoreductase (deaminating) | H2O + NAD + L-Glutamate <=> H+ + NH3 + NADH + 2-Oxoglutarate | cytosol | 1.4.1.3 | NP_416275.1 | -
(S)-alpha-hydroxyglutarate dehydrogenase | NAD + (S)-2-Hydroxyglutarate <=> H+ + NADH + 2-Oxoglutarate | cytosol | 1.1.1.399 | NP_417388.1 | -
rxn11732 | NAD + 2-Hydroxyglutarate <=> H+ + NADH + 2-Oxoglutarate | cytosol | 1.1.1.399 | NP_417388.1 | -
KETOGLUTREDUCT-RXN | NAD + (R)-2-Hydroxyglutarate <=> H+ + NADH + 2-Oxoglutarate | cytosol | 1.1.1.399 | NP_417388.1 | -
(S)-3-Hydroxybutanoyl-CoA:NAD+ oxidoreductase | NAD + (S)-3-Hydroxybutyryl-CoA <=> H+ + NADH + Acetoacetyl-CoA | cytosol | 1.1.1.35 | NP_416843.1 or NP_418288.1 | -
Acetyl-CoA:acetyl-CoA C-acetyltransferase | 2 Acetyl-CoA <=> CoA + Acetoacetyl-CoA | cytosol | 2.3.1.16, 2.3.1.9 | NP_415915.1 or NP_416728.1 or NP_416844.1 or NP_417321.2 or YP_026272.1 | -
Acetoacetyl-CoA:acetate CoA-transferase | Acetate + Acetoacetyl-CoA <=> Acetyl-CoA + Acetoacetate | cytosol | 2.8.3.1, 2.8.3.8 | (NP_416209.1 or NP_416725.1) and NP_416726.1 | -
butanoyl-CoA:acetyl-CoA C-butanoyltransferase | Acetyl-CoA + Butyryl-CoA <=> CoA + 3-Oxohexanoyl-CoA | cytosol | 2.3.1.16, 2.3.1.9 | NP_415915.1 or NP_416728.1 or NP_416844.1 or NP_417321.2 or YP_026272.1 | -
(S)-Hydroxyhexanoyl-CoA:NAD+ oxidoreductase | NAD + (S)-Hydroxyhexanoyl-CoA <=> H+ + NADH + 3-Oxohexanoyl-CoA | cytosol | 1.1.1.35 | NP_416843.1 or NP_418288.1 | -
Butanoyl-CoA:acetate CoA-transferase | Acetate + Butyryl-CoA <=> Acetyl-CoA + Butyrate | cytosol | 2.8.3.1, 2.8.3.8 | (NP_416209.1 or NP_416725.1) and NP_416726.1 | -
3-hydroxy-5-oxohexanoyl-CoA:acetate CoA-transferase | H+ + Acetyl-CoA + 3-Hydroxy-5-oxohexanoate <=> Acetate + 3-Hydroxy-5-oxohexanoyl-CoA | cytosol | 2.8.3.1, 2.8.3.8 | (NP_416209.1 or NP_416725.1) and NP_416726.1 | -
Acyl-CoA:acetate CoA-transferase | Acetate + Acyl-CoA => H+ + Acetyl-CoA + Alkanate | cytosol | 2.8.3.1, 2.8.3.8 | (NP_416209.1 or NP_416725.1) and NP_416726.1 | -
Acetyl-CoA:hexanoate-CoA transferase | Acetyl-CoA + Hexanoate <=> Acetate + Hexanoyl-CoA | cytosol | 2.8.3.1, 2.8.3.8 | (NP_416209.1 or NP_416725.1) and NP_416726.1 | -
(S)-3-Hydroxybutanoyl-CoA hydro-lyase | (S)-3-Hydroxybutyryl-CoA <=> H2O + Crotonyl-CoA | cytosol | 4.2.1.55 | - | -
(3R)-3-Hydroxybutanoyl-CoA hydro-lyase | (R)-3-Hydroxybutanoyl-CoA <=> H2O + Crotonyl-CoA | cytosol | 4.2.1.55 | - | -
rxn03874 | H2O + H+ + Crotonyl-CoA <=> 3-Hydroxybutanoyl-CoA | cytosol | 4.2.1.55 | - | -
(S)-3-Hydroxyhexadecanoyl-CoA:NAD+ oxidoreductase | NAD + (S)-3-Hydroxyhexadecanoyl-CoA <=> H+ + NADH + 3-Oxopalmitoyl-CoA | cytosol | 1.1.1.35 | NP_416843.1 or NP_418288.1 | -
(S)-3-Hydroxydodecanoyl-CoA:NAD+ oxidoreductase | NAD + (S)-3-Hydroxydodecanoyl-CoA <=> H+ + NADH + 3-Oxododecanoyl-CoA | cytosol | 1.1.1.35 | NP_416843.1 or NP_418288.1 | -
(S)-Hydroxydecanoyl-CoA:NAD+ oxidoreductase | NAD + (S)-Hydroxydecanoyl-CoA <=> H+ + NADH + 3-Oxodecanoyl-CoA | cytosol | 1.1.1.35 | NP_416843.1 or NP_418288.1 | -
(S)-Hydroxyoctanoyl-CoA:NAD+ oxidoreductase | NAD + (S)-Hydroxyoctanoyl-CoA <=> H+ + NADH + 3-Oxooctanoyl-CoA | cytosol | 1.1.1.35 | NP_416843.1 or NP_418288.1 | -
3alpha,7alpha,24-trihydroxy-5beta-cholestanoyl-CoA:NAD+ oxidoreductase | NAD + 3alpha,7alpha,24-Trihydroxy-5beta-cholestanoyl-CoA <=> H+ + NADH + 3alpha,7alpha-Dihydroxy-5beta-24-oxocholestanoyl-CoA | cytosol | 1.1.1.35 | NP_416843.1 or NP_418288.1 | -
3alpha,7alpha,12alpha,24-tetrahydroxy-5beta-cholestanoyl-CoA:NAD+ oxidoreductase | NAD + 3alpha,7alpha,12alpha,24-Tetrahydroxy-5beta-cholestanoyl-CoA <=> H+ + NADH + 3alpha,7alpha,12alpha-Trihydroxy-5beta-24-oxocholestanoyl-CoA | cytosol | 1.1.1.35 | NP_416843.1 or NP_418288.1 | -
3alpha,7alpha,12alpha,24-tetrahydroxy-5beta-cholestanoyl-CoA:NAD+ oxidoreductase | NAD + (24R,25R)-3alpha,7alpha,12alpha,24-Tetrahydroxy-5beta-cholestan-26- oyl-CoA <=> H+ + NADH + 3alpha,7alpha,12alpha-Trihydroxy-5beta-24-oxocholestanoyl-CoA | cytosol | 1.1.1.35 | NP_416843.1 or NP_418288.1 | -
(3S)-3-Hydroxyacyl-CoA:NAD+ oxidoreductase | NAD + (Hydroxymethylphenyl)succinyl-CoA <=> H+ + NADH + Benzoylsuccinyl-CoA | cytosol | 1.1.1.35 | NP_416843.1 or NP_418288.1 | -
(S)-3-hydroxyacyl-CoA:NAD+ oxidoreductase | H+ + NADH + 3-Oxoadipyl-CoA => NAD + (3S)-3-Hydroxyadipyl-CoA | cytosol | 1.1.1.35 | NP_416843.1 or NP_418288.1 | -
(3S)-3-Hydroxyacyl-CoA:NAD+ oxidoreductase | NAD + (S)-3-Hydroxyacyl-CoA <=> H+ + NADH + 3-Oxoacyl-CoA | cytosol | 1.1.1.35 | NP_416843.1 or NP_418288.1 | -
(S)-3-Hydroxytetradecanoyl-CoA:NAD+ oxidoreductase | H+ + NADH + 3-Oxotetradecanoyl-CoA => NAD + (S)-3-Hydroxytetradecanoyl-CoA | cytosol | 1.1.1.35 | NP_416843.1 or NP_418288.1 | -
rxn07680 | NAD + 3-Hydroxy-OPC8-CoA <=> H+ + NADH + 3-Oxo-OPC8-CoA | cytosol | 1.1.1.35 | NP_416843.1 or NP_418288.1 | -
rxn07684 | NAD + 3-Hydroxy-OPC6-CoA <=> H+ + NADH + 3-Oxo-OPC6-CoA | cytosol | 1.1.1.35 | NP_416843.1 or NP_418288.1 | -
rxn07688 | NAD + 3-Hydroxy-OPC4-CoA <=> H+ + NADH + 3-Oxo-OPC4-CoA | cytosol | 1.1.1.35 | NP_416843.1 or NP_418288.1 | -
3-hydroxy-5-methylhex-4-enoyl-CoA:NAD+ oxidoreductase | NAD + 3-Hydroxy-5-methylhex-4-enoyl-CoA <=> H+ + NADH + 5-Methyl-3-oxo-4-hexenoyl-CoA | cytosol | 1.1.1.35 | NP_416843.1 or NP_418288.1 | -
3-hydroxyacyl-CoA dehydrogenase (3-oxooctadecanoyl-CoA) | NAD + (S)-3-Hydroxyoctadecanoyl-CoA => H+ + NADH + 3-Oxostearoyl-CoA | cytosol | 1.1.1.35 | NP_416843.1 or NP_418288.1 | -
3-Hydroxy-2-methylpropanoate:NAD+ oxidoreductase | NAD + (2R)-3-hydroxy-2-methylpropanoate <=> H+ + NADH + (2S)-2-methyl-3-oxopropanoate | cytosol | 1.1.1.35 | NP_416843.1 or NP_418288.1 | -